Peptidoglycan biosynthesis in Lactobacillus jensenii
Subsystem of Lactobacillus jensenii SJ-7A-US (Tjmoutinho/Lactobacillus), a genome-scale metabolic model of Lactobacillus jensenii. It holds 7 reactions and 5 genes.
The model file names no subsystems; reactions are grouped by the subsystem or pathway that their identifiers have in BiGG, VMH, KEGG or MetaCyc, so a group may be only a fragment of its pathway.

- ATP + L-Lysine + UDP-N-acetylmuramoyl-L-alanyl-D-glutamate <=> ADP + Phosphate + H+ + UDP-N-acetylmuramoyl-L-alanyl-D-glutamyl-L-lysine in the cytosol. UDP-N-acetylmuramoyl-L-alanyl-D-glutamate:L-lysine gamma-ligase (ADP-forming) (EC 6.3.2.7), encoded by 575607_._3_._peg_._1556.
- H2O + Bactoprenyl diphosphate => Phosphate + 2 H+ + Undecaprenylphosphate in the cytosol. Undecaprenyl-diphosphate phosphohydrolase (EC 3.6.1.27), encoded by 575607_._3_._peg_._354.
- Undecaprenylphosphate + UDPMurAc(oyl-L-Ala-D-gamma-Glu-L-Lys-D-Ala-D-Ala) <=> UMP + MurAc(oyl-L-Ala-D-gamma-Glu-L-Lys-D-Ala-D-Ala)-diphospho- undecaprenol in the cytosol. UDPMurAc(oyl-L-Ala-D-gamma-Glu-L-Lys-D-Ala-D-Ala):undecaprenyl-phosphate phospho-N-acetylmuramoyl-pentapeptide-transferase (EC 2.7.8.13), encoded by 575607_._3_._peg_._628.
- Undecaprenylphosphate + UDP-N-acetylmuramoyl-L-alanyl-D-glutamyl-6-carboxy-L-lysyl-D-alanyl- D-alanine <=> UMP + Undecaprenyl-diphospho-N-acetylmuramoyl-L-alanyl-D-glutamyl-meso-2-6-diaminopimeloyl-D-alanyl-D-alanine in the cytosol. UDP-N-acetylmuramoyl-L-alanyl-gamma-D-glutamyl-meso-2,6-diaminopimeloyl-D-alanyl-D-alanine:undecaprenyl-phosphate phospho-N-acetylmuramoyl-pentapeptide-transferase (EC 2.7.8.13), encoded by 575607_._3_._peg_._628.
- UDP-N-acetylglucosamine + Undecaprenyl-diphospho-N-acetylmuramoyl-L-alanyl-D-glutamyl-meso-2-6-diaminopimeloyl-D-alanyl-D-alanine <=> UDP + Undecaprenyl-diphospho-N-acetylmuramoyl--N-acetylglucosamine-L-ala-D-glu-meso-2-6-diaminopimeloyl-D-ala-D-ala in the cytosol. UDP-N-acetyl-D-glucosamine:undecaprenyl-diphospho-N-acetylmuramoyl-L-alanyl-gamma-D-glutamyl-meso-2,6-diaminopimeloyl-D-alanyl-D-alanine 4-beta-N-acetylglucosaminlytransferase (EC 2.4.1.227), encoded by 575607_._3_._peg_._626.
- UDP-N-acetylglucosamine + MurAc(oyl-L-Ala-D-gamma-Glu-L-Lys-D-Ala-D-Ala)-diphospho- undecaprenol <=> UDP + Undecaprenyl-diphospho-N-acetylmuramoyl-(N-acetylglucosamine)-L-alanyl-gamma-D-glutamyl-L-lysyl-D-alanyl-D-alanine in the cytosol. UDP-N-acetyl-D-glucosamine:N-acetyl-alpha-D-muramyl(oyl-L-Ala-gamma-D-Glu-L-Lys-D-Ala-D-Ala)-diphosphoundecaprenol 4-beta-N-acetylglucosaminlytransferase (EC 2.4.1.227), encoded by 575607_._3_._peg_._626.
- ATP + NH3 + Undecaprenyl-diphospho-N-acetylmuramoyl-(N-acetylglucosamine)-L-alanyl-gamma-D-glutamyl-L-lysyl-D-alanyl-D-alanine => ADP + Phosphate + H+ + Undecaprenyl-diphospho-N-acetylmuramoyl-(N-acetylglucosamine)-L-alanyl-D-isoglutaminyl-L-lysyl-D-alanyl-D-alanine in the cytosol. Undecaprenyl-diphospho-N-acetylmuramoyl-(N-acetylglucosamine)-L-alanyl-gamma-D-glutamyl-L-lysyl-D-alanyl-D-alanine:ammonia ligase (ADP-forming) (EC 6.3.5.-), encoded by 575607_._3_._peg_._1548.